Glyoxylate and dicarboxylate metabolism in Chlamydia trachomatis serovar A (strain A2497)
Subsystem of Path2Models BMID000000142015, a genome-scale metabolic model of Chlamydia trachomatis serovar A (strain A2497). It holds 8 reactions and 5 genes.
The model assigns no subsystems; reactions are grouped by the KEGG pathway of their KEGG reaction, so a group may be only a fragment of its pathway. Arrows are two-way because the pipeline did not curate directions.

1. citrate hydro-lyase (cis-aconitate-forming) (MNXR443_i), EC 4.2.1.3, 4.2.1.4
   H2O + cis-aconitate(3-) <=> citrate  (intracellular)
   KEGG R01325

2. acetyl-CoA:oxaloacetate C-acetyltransferase (thioester-hydrolysing) (MNXR1298_i), EC 2.3.3.1, 2.3.3.3, 4.1.3.7
   H2O + acetyl-CoA(4-) + oxaloacetate <=> H(+) + CoA + citrate  (intracellular)
   KEGG R00351

3. 10-Formyltetrahydrofolate amidohydrolase (MNXR2317_i), EC 3.5.1.10
   H2O + 10-formyltetrahydrofolate(2-) <=> H(+) + formate + (6S)-5,6,7,8-tetrahydrofolate  (intracellular)
   KEGG R00944

4. 5,10-Methylenetetrahydrofolate:glycine hydroxymethyltransferase (MNXR2619_i), EC 2.1.2.1
   (6R)-5,10-methylenetetrahydrofolate + H2O + glycine <=> L-serine + (6S)-5,6,7,8-tetrahydrofolate  (intracellular)
   Genes: CTR_4331 or MetaCyc_GJU4_458_MONOMER
   KEGG R00945

5. L-Serine:glyoxylate aminotransferase (MNXR5465_i), EC 2.6.1.45
   L-serine + glyoxylate <=> glycine + 3-hydroxypyruvate  (intracellular)
   Genes: CTR_4331
   KEGG R00588

6. glycine synthase (MNXR2758_i), EC 1.4.4.2, 1.8.1.4, 2.1.2.10
   glycine + (6S)-5,6,7,8-tetrahydrofolate + NAD(+) <=> NADH(2-) + CO(2) + NH4(+) + (6R)-5,10-methylenetetrahydrofolate  (intracellular)
   Genes: CTR_2771 or MetaCyc_GJU4_588_MONOMER
   KEGG R01221

7. (S)-malate:NAD+ oxidoreductase (MNXR3464_i), EC 1.1.1.299, 1.1.1.37, 1.1.1.38
   H(+) + NADH(2-) + oxaloacetate <=> NAD(+) + (S)-malate  (intracellular)
   Genes: CTR_3741
   KEGG R00342

8. hydrogen-peroxide:hydrogen-peroxide oxidoreductase (MNXR1045_i), EC 1.11.1.21, 1.11.1.6
   2 H2O + dioxygen <=> 2 hydrogen peroxide  (intracellular)
   KEGG R00009